4 hydroxyphenylacetate catabolism in Escherichia coli
Subsystem of Escherichia coli (SysBioChalmers/MESBcourse), a genome-scale metabolic model of Escherichia coli. It holds 9 reactions and 8 genes.

reaction | equation | compartment | EC | gene rule | PMID
4HOXPACMOF: 4 hydroxyphenylacetate 3 monooxygenase FADH2 | 4-Hydroxyphenylacetate + FADH2 + O2 => 3-4-Dihydroxyphenylacetate + FAD + H2O | cytoplasm | 1.14.14.9 | ECBD_3674 | -
DHPDO: 3 4 dihydroxyphenylacetate 2 3 dioxygenase | 3-4-Dihydroxyphenylacetate + O2 => 2-Hydroxy-5-carboxymethylmuconate-Semialdehyde + H+ | cytoplasm | 1.13.11.15 | ECBD_3668 | -
CMCMSAD: 4 carboxy 2 hydroxymuconate 6 semialdehyde dehydrogenase | 2-Hydroxy-5-carboxymethylmuconate-Semialdehyde + H2O + NAD+ => 5-Carboxymethyl-2-hydroxymuconate + 2 H+ + NADH | cytoplasm | 1.1.1.312, 1.2.1.60 | ECBD_3667 | -
CMHMI: 5 carboxymethyl 2 hydroxymuconate delta isomerase | 5-Carboxymethyl-2-hydroxymuconate => 5-Carboxy-2-oxohept-3-enedioate | cytoplasm | 5.3.3.10 | ECBD_3669 | -
OPTCCL: 5 carboxy 2 oxohept 3 enedioate decarboxylation | 5-Carboxy-2-oxohept-3-enedioate + H+ => 2-Hydroxyhepta-2-4-dienedioate + CO2 | cytoplasm | - | ECBD_3666 | -
2HH24DDH: 2hh24dd hydratase | 2-Hydroxyhepta-2-4-dienedioate + H2O => 4-Hydroxy-2-ketopimelate | cytoplasm | - | ECBD_3670 | -
4H2KPILY: 4h2kpi Lyase | 4-Hydroxy-2-ketopimelate => Pyruvate + Succinic semialdehyde | cytoplasm | 4.1.2.52 | ECBD_3671 | -
FLAVNADR: Flavin NAD P H reductase | FAD + H+ + NADH => FADH2 + NAD+ | cytoplasm | - | ECBD_3675 | -
HPA3MO: 4 hydroxyphenylacetate 3 monooxygenase nadh | 4-Hydroxyphenylacetate + H+ + NADH + O2 => 3-4-Dihydroxyphenylacetate + H2O + NAD+ | cytoplasm | 1.14.14.9 | ECBD_3675 or ECBD_3674 | -